One subsystem of Path2Models BMID000000141313, a genome-scale metabolic model of Xanthomonas oryzae pv. oryzae (strain MAFF 311018): 1 reaction and 1 gene.
The model assigns no subsystems; reactions are grouped by the KEGG pathway of their KEGG reaction, so a group may be only a fragment of its pathway. Arrows are two-way because the pipeline did not curate directions.

- 2 H(+) + NADH(2-) + flavin mononucleotide <-> FMNH2 + NAD(+) in the intracellular. FMNH2:NAD+ oxidoreductase (EC 1.5.1.-, 1.5.1.29, 1.5.1.39, 1.5.1.41, 1.5.1.42), encoded by XOO_4086.

Subsystem: Biosynthesis of type II polyketide products